Glutamine Metabolism in Saccharomyces cerevisiae S288C
Subsystem of Model Exported from COBRA Toolbox (rangel10/tesis-repo), a genome-scale metabolic model of Saccharomyces cerevisiae S288C. It holds 4 reactions and 6 genes.

- Chorismate + L-Glutamine → Anthranilate + L-Glutamate + H+ + Pyruvate in the cytoplasm. Anthranilate synthase (EC 4.1.3.27), encoded by TRP2 and TRP3.
- ATP + L-Glutamate + Ammonium → ADP + L-Glutamine + H+ + Phosphate in the cytoplasm. Glutamine synthetase (EC 6.3.1.2), encoded by GLN1.
- L-Glutamine + H2O → L-Glutamate + Ammonium in the cytoplasm. Glutaminase (EC 1.4.1.13, 1.4.7.1, 3.5.1.2), no gene assigned.
- D-Fructose 6-phosphate + L-Glutamine → D-Glucosamine 6-phosphate + L-Glutamate in the cytoplasm. Glutamine-fructose-6-phosphate transaminase (EC 2.6.1.16), encoded by YMR085W or GFA1 or YMR084W.